Sulfur cycle - Hydrogenimonas sp. MAG
KEGG pathway hyo01320
Organism: Hydrogenimonas sp. MAG (Prokaryotes > Bacteria > Campylobacterota > Hydrogenimonas)
Genes are placed on KEGG's reference pathway by orthology. The organism may not use every step.
Class: Pathway map

Assimilatory sulfate reduction, sulfate => H2S (module M00176, complete in this genome)
(1) Sulfate => Adenylyl sulfate. ATP + Sulfate <=> Diphosphate + Adenylyl sulfate (R00529, EC 2.7.7.4). Catalysed by sulfate adenylyltransferase subunit 1: NNO_0482, NNO_1393; sulfate adenylyltransferase subunit 2: NNO_0480, NNO_1392; sulfate adenylyltransferase: NNO_1454.
(2) Adenylyl sulfate => 3'-Phosphoadenylyl sulfate. ATP + Adenylyl sulfate <=> ADP + 3'-Phosphoadenylyl sulfate (R00509, EC 2.7.1.25). Catalysed by adenylylsulfate kinase: NNO_0483, NNO_0484.
(3) 3'-Phosphoadenylyl sulfate => Sulfite. Thioredoxin + 3'-Phosphoadenylyl sulfate <=> Thioredoxin disulfide + Sulfite + Adenosine 3',5'-bisphosphate (R02021, EC 1.8.4.8). Catalysed by phosphoadenosine phosphosulfate reductase: NNO_1391.
(4) Sulfite => Hydrogen sulfide. Hydrogen sulfide + 6 Oxidized ferredoxin + 3 H2O <=> Sulfite + 6 Reduced ferredoxin + 6 H+ (R00859, EC 1.8.7.1). Catalysed by sulfite reductase (ferredoxin): NNO_1394.

Further reactions
* Hydrogen sulfide => L-Cysteine. O-Acetyl-L-serine + Hydrogen sulfide <=> L-Cysteine + Acetate (R00897, EC 2.5.1.47). Catalysed by cysteine synthase: NNO_1389, NNO_1861.

Modules complete in this genome
* Cysteine biosynthesis, serine => cysteine (M00021)
* Assimilatory sulfate reduction, sulfate => H2S (M00176)
